One subsystem of recon2 (ImNotaGit/MTA), a genome-scale metabolic model of Homo sapiens: 37 reactions and 37 genes.

reaction | equation | compartment | EC | gene rule | PMID
2-Aminoacrylate sulfotransferase | 2-aminoacrylic acid + NADPH + (2R,3S,4R,5R)-5-(6-amino-9H-purin-9-yl)-4-hydroxy-2-({[(sulfonatooxy)phosphinato]oxy}methyl)oxolan-3-yl phosphate => L-cysteate(1-) + NADP+ + adenosine 3',5'-bismonophosphate(4-) | cytosol | - | - | 3346220, 6351723
L-Cysteate:2-oxoglutarate aminotransferase | L-cysteate(1-) + 2-Oxoglutarate <=> L-glutamate(1-) + 3-sulfonatopyruvate(2-) | cytosol | 2.6.1.1 | GOT1 | 3346220
L-sulfolactate dehydrogenase (NAD+) | NAD+ + (S)-3-sulfonatolactate(2-) <=> H+ + NADH + 3-sulfonatopyruvate(2-) | cytosol | 1.1.1.272 | (MDH1) or (MDH1B) | 15758220, 3346220
cysteine transaminase | 2-Oxoglutarate + L-cysteine <=> L-glutamate(1-) + 3-mercaptopyruvate | cytosol | 2.6.1.3 | GOT1 | 15189131, 7113743
3-Mercaptolactate:NAD+ oxidoreductase | NAD+ + 3-Mercaptolactate <=> H+ + NADH + 3-mercaptopyruvate | cytosol | 1.1.1.27 | (LDHAL6B) or (LDHB and LDHA) or (UEVLD) or (LDHC) or (LDHC) or (LDHB) or (LDHAL6A) or (LDHA) | 7054184
3-mercaptopyruvate sulfurtransferase | hydrogen cyanide + 3-mercaptopyruvate => H+ + pyruvate + thiocyanate | cytosol | 2.8.1.2 | MPST | 4828222
3-sulfino-alanine transaminase (irreversible) | H+ + 2-Oxoglutarate + 3-Sulfino-L-alanine => L-glutamate(1-) + 3-Sulfinopyruvate | cytosol | 2.6.1.1 | GOT1 | 3346220
3-sulfinopyruvate hydrolase (spotaneous reaction) | H2O + 3-Sulfinopyruvate => H+ + pyruvate + Sulfite | cytosol | 3.13.1 | - | 3346220
sulfite oxidase | H2O [cytosol] + Sulfite [cytosol] + 2 Ferricytochrome c [mitochondrion] => 2 H+ [cytosol] + 2 Ferrocytochrome C [mitochondrion] + sulfate [cytosol] | several | 1.8.2.1 | SUOX | 14729666
Formation of sulfocysteine | H+ + Sulfite + L-cysteine <=> S-Sulfo-L-cysteine | cytosol | - | - | 2621485
3-sulfino-alanine transaminase (irreversible), mitochondrial | H+ + 2-Oxoglutarate + 3-Sulfino-L-alanine => L-glutamate(1-) + 3-Sulfinopyruvate | mitochondrion | 2.6.1.1 | GOT2 | 3346220
3-sulfinopyruvate hydrolase (spotaneous reaction), mitochondrial | H2O + 3-Sulfinopyruvate => H+ + pyruvate + Sulfite | mitochondrion | 3.13.1 | - | 3346220
Sulfite:oxygen oxidoreductase Sulfur metabolism EC:1.8.3.1 | O2 + H2O + Sulfite => Hydrogen peroxide + sulfate | mitochondrion | 1.8.3.1 | (AV717590.1) or (ENTPD1) or (ENTPD3) or (ENTPD8) | 12763039, 16475804, 17459792
cysteine transaminase (mitochondrial) | 2-Oxoglutarate + L-cysteine <=> L-glutamate(1-) + 3-mercaptopyruvate | mitochondrion | 2.6.1.3 | GOT2 | 15189131, 754189
L-Cysteate:2-oxoglutarate aminotransferase, mitochondrial | 2-Oxoglutarate + L-cysteate(1-) <=> L-glutamate(1-) + 3-sulfonatopyruvate(2-) | mitochondrion | 2.6.1.1 | GOT2 | 3346220
L-sulfolactate dehydrogenase (NAD+), mitochondrial | NAD+ + (S)-3-sulfonatolactate(2-) <=> H+ + NADH + 3-sulfonatopyruvate(2-) | mitochondrion | 1.1.1.37 | MDH2 | 15758220, 3346220
adenosylhomocysteinase | H2O + S-Adenosyl-L-homocysteine <=> Adenosine + L-homocysteine | cytosol | 3.3.1.1 | (AHCY) or (AHCYL1) or (AHCYL1) | 12590576, 2596825
cystathionine beta-synthase | L-homocysteine + L-serine => H2O + L-cystathionine | cytosol | 4.2.1.22 | CBS | 681363, 9790750
cystathionine g-lyase | H2O + L-cystathionine => Ammonium + 2-Oxobutanoate + L-cysteine | cytosol | 4.4.1.1 | (CTH) or (CTH) | 10727430, 15189131
Glutathione:cystine oxidoreductase | L-cystine + 2 Reduced glutathione <=> 2 L-cysteine + Oxidized glutathione | cytosol | 1.8.4.4 | - | 15189131, 932033
3-mercaptolactate:cysteine reductase | NAD+ + L-cysteine + 3-Mercaptolactate => H+ + NADH + 3-mercaptolactate-cysteine disulfide | cytosol | - | - | 6945862
NADPH:CoA-glutathione oxidoreductase EC:1.8.1.9 | NADP+ + 2 L-cysteine <=> H+ + NADPH + L-cystine | cytosol | 1.8.1.9 | (ATG9B) or (D29675.1) or (NOS1) or (NOS2 [NOS2A.1]) or (NOS3) | 18042542
L-Cystine Lysteine-lyase (deaminating) | H2O + L-cystine => Ammonium + pyruvate + 3-disulfanyl-L-alanine | cytosol | 4.4.1.1 | - | 15189131
methionine synthase | 5-Methyltetrahydrofolate + L-homocysteine => H+ + 5,6,7,8-Tetrahydrofolate + L-methionine | cytosol | 2.1.1.13 | MTR | 8968736, 9013615
methionine adenosyltransferase | H2O + ATP + L-methionine => phosphate + S-Adenosyl-L-methionine + Diphosphate | cytosol | 2.5.1.6 | (MAT1A) or (MAT2B and MAT2A) or (MAT2B and MAT2A) | -
RE2640 | H2O + N-Acetylmethionine <=> acetate + L-methionine | cytosol | 3.5.1.14 | ACY1 | 9518469
RE1933 | H2O + homocysteine thiolactone <=> H+ + L-homocysteine | cytosol | 3.1.1.2 | - | 11226414, 12234471
DNA (cytosine-5-)-methyltransferase, nucleus | S-Adenosyl-L-methionine + DNA => S-Adenosyl-L-homocysteine + H+ + DNA 5-methylcytosine | nucleus | 2.1.1.37 | (TRDMT1) or (DNMT3A) or (DNMT1) or (TRDMT1) or (TRDMT1) or (DNMT3A) or (DNMT3B) or (DNMT3B) or (DNMT3B) or (TRDMT1) or (DNMT3B) or (TRDMT1) or (DNMT3A) or (DNMT3A) or (TRDMT1) | 1594447
L-sulfolactate transport (cytosol to extracellular) | (S)-3-sulfonatolactate(2-) [cytosol] => (S)-3-sulfonatolactate(2-) [extracellular space] | several | - | - | 15758220
Virtual reaction/potential definition | S-Adenosylmethioninamine => 5-Methylthioadenosine + Adenosylmethioninamine-potential | cytosol | - | - | - Closed in the default model.
L-Serine hydro-lyase (adding homocysteine) Glycine, serine and threonine metabolism EC:4.2.1.22 | H+ + L-serine + hydrosulfide => H2O + L-cysteine | cytosol | 4.2.1.22 | - | 681363
Putrescine:oxygen oxidoreductase (deaminating) Urea cycle and metabolism of amino groups EC:1.4.3.6 | H2O + O2 + Putrescine <=> Ammonium + Hydrogen peroxide + 4-Aminobutanal | extracellular space | 1.4.3.6 | RPIA | 12072962, 15795708, 17006978, 6403048
RE2030 | Acetyl-CoA + L-methionine <=> H+ + CoA + N-Acetylmethionine | mitochondrion | 2.3.1.1 | NAGS | 12459178, 12594532
RE2156 | Acetyl-CoA + L-cystathionine <=> H+ + CoA + N-acetyl-L-cystathionine | mitochondrion | 2.3.1.1 | NAGS | 7126172
RE2223 | Acetyl-CoA + L-cysteine <=> H+ + CoA + N-acetyl-L-cysteine | mitochondrion | 2.3.1.1 | NAGS | 7126172, 8898873
RE3009 | (2R,3S,4R,5R)-5-(6-amino-9H-purin-9-yl)-4-hydroxy-2-({[(sulfonatooxy)phosphinato]oxy}methyl)oxolan-3-yl phosphate + Reduced thioredoxin => 2 H+ + adenosine 3',5'-bismonophosphate(4-) + Sulfite + Oxidized thioredoxin | cytosol | - | - | -
Hypotaurine Oxidase, Extracellular | O2 + 2 Hypotaurine => 2 Taurine | extracellular space | - | - | -

Subsystem: Methionine and cysteine metabolism